Pentose phosphate pathway in an organism or community that the file does not name
Subsystem of SRR9220198.asm1 (Gibbons-Lab/2021_microbiome_course_data), a genome-scale metabolic model of an organism or community that the file does not name. It holds 14 reactions and 14 genes.
The model file names no subsystems; reactions are grouped by the subsystem or pathway that their identifiers have in BiGG, VMH, KEGG or MetaCyc, so a group may be only a fragment of its pathway.

reaction | equation | compartment | EC | gene rule | PMID
FBA3: Sedoheptulose 1,7-bisphosphate D-glyceraldehyde-3-phosphate-lyase | Sedoheptulose 1,7-bisphosphate ⇌ Dihydroxyacetone phosphate + D-Erythrose 4-phosphate | cytosol | 4.1.2.13 | k141_23_404 | -
TALA: Transaldolase | Glyceraldehyde 3-phosphate + Sedoheptulose 7-phosphate ⇌ D-Erythrose 4-phosphate + D-Fructose 6-phosphate | cytosol | 2.2.1.2 | k141_2_414 | -
TKT2: Transketolase | D-Erythrose 4-phosphate + D-Xylulose 5-phosphate ⇌ D-Fructose 6-phosphate + Glyceraldehyde 3-phosphate | cytosol | 2.2.1.1 | k141_2_415 | -
TKT1: Transketolase | Alpha-D-Ribose 5-phosphate + D-Xylulose 5-phosphate ⇌ Glyceraldehyde 3-phosphate + Sedoheptulose 7-phosphate | cytosol | 2.2.1.1 | k141_2_415 | -
G6PDH2r: Glucose 6-phosphate dehydrogenase | D-Glucose 6-phosphate + NADP+ ⇌ 6-phospho-D-glucono-1,5-lactone + H+ + NADPH | cytosol | 1.1.1.363, 1.1.1.49 | k141_2_190 | -
PGL: 6-phosphogluconolactonase | 6-phospho-D-glucono-1,5-lactone + H2O → 6-Phospho-D-gluconate + H+ | cytosol | 3.1.1.31 | k141_19_28 or k141_2_192 | -
EDD: 6-phosphogluconate dehydratase | 6-Phospho-D-gluconate → 2-Dehydro-3-deoxy-D-gluconate 6-phosphate + H2O | cytosol | 4.2.1.12 | k141_16_53 or k141_2_84 | -
EDA: 2-dehydro-3-deoxy-phosphogluconate aldolase | 2-Dehydro-3-deoxy-D-gluconate 6-phosphate → Glyceraldehyde 3-phosphate + Pyruvate | cytosol | 4.1.2.14, 4.1.2.55 | - | -
GND: Phosphogluconate dehydrogenase | 6-Phospho-D-gluconate + NADP+ → CO2 + NADPH + D-Ribulose 5-phosphate | cytosol | 1.1.1.351, 1.1.1.44 | k141_23_248 or k141_2_187 | -
RPE: Ribulose 5-phosphate 3-epimerase | D-Ribulose 5-phosphate ⇌ D-Xylulose 5-phosphate | cytosol | 5.1.3.1 | k141_2_457 | -
PKETX: Phosphoketolase (xylulose-5-phosphate utilizing) | Phosphate + D-Xylulose 5-phosphate → Acetyl phosphate + Glyceraldehyde 3-phosphate + H2O | cytosol | - | k141_2_251 | -
RPI: Ribose-5-phosphate isomerase | Alpha-D-Ribose 5-phosphate ⇌ D-Ribulose 5-phosphate | cytosol | 5.3.1.6 | k141_23_80 | -
G6PI: Glucose 6 phosphate isomerase | D-Glucose 6-phosphate ⇌ Beta D glucose 6 phosphate | cytosol | 5.1.3.15, 5.3.1.9 | k141_23_212 | -
G6PBDH: Beta-D-Glucose-6-phosphate NADP+ 1-oxoreductase | Beta D glucose 6 phosphate + NADP+ → 6-phospho-D-glucono-1,5-lactone + H+ + NADPH | cytosol | 1.1.1.363, 1.1.1.49 | k141_2_190 | -